Reactions with no subsystem in an organism or community that the file does not name (part 1 of 2)
Subsystem of Mada106 (Talon-Jost/SynCom), a genome-scale metabolic model of an organism or community that the file does not name. It holds 223 reactions and 94 genes.

1. ATP phosphohydrolase (polar-amino-acid-importing), EC 3.6.3.21
   H2O [cytosol] + ATP [cytosol] + L-Glutamate [extracellular space] -> Phosphate [cytosol] + H+ [cytosol] + ADP [cytosol] + L-Glutamate [cytosol]
   Genes: gnl_DSMZ_unitig_0_quiver_consensus_1900770_1901492 or gnl_DSMZ_unitig_0_quiver_consensus_1993986_1994756 or gnl_DSMZ_unitig_0_quiver_consensus_2825694_2826440

2. Bacterial Gram-positive biomass reaction
   36.5027 H2O + 0.0051655 TPP + 41.3099 ATP + 0.0051655 NAD + 0.00729445 Fe2+ + 0.00729445 fe3 + 0.302882 L-Glutamate + 0.302882 L-Glutamine + 0.0051655 GSH + 0.0051655 NADP + 0.0051655 CoA + 0.0051655 FAD + 0.0051655 Pyridoxal phosphate + 0.131708 L-Methionine + 0.0051655 S-Adenosyl-L-methionine + 0.25153 L-Serine + 0.310489 L-Alanine + 0.172124 L-Aspartate + 0.475006 Glycine + 0.0434227 UTP + 0.065235 GTP + 0.37563 L-Lysine + 0.172124 L-Asparagine + 0.00729445 Sulfate + 0.0051655 Riboflavin + 0.0401912 CTP + 0.063239 L-Tryptophan + 0.204457 L-Phenylalanine + 0.128855 L-Tyrosine + 0.216819 L-Threonine + 0.0660919 L-Cysteine + 0.0051655 Tetrahydrofolate + 0.0051655 10-Formyltetrahydrofolate + 0.0051655 5-Methyltetrahydrofolate + 0.224427 L-Arginine + 0.403208 L-Leucine + 0.0142772 dATP + 0.0051655 Putrescine + 0.0950963 L-Histidine + 0.357086 L-Valine + 0.0277901 dGTP + 0.313818 L-Isoleucine + 0.0142772 TTP + 0.00729445 Mg + 0.00729445 Co2+ + 0.00729445 Cl- + 0.00189232 Bactoprenyl diphosphate + 0.0277901 dCTP + 0.0051655 Heme + 0.00729445 Zn2+ + 0.186864 L-Proline + 0.0051655 Spermidine + 0.0051655 ACP + 0.00729445 Ca2+ + 0.00729445 Cu2+ + 0.00729445 K+ + 0.0051655 Calomide + 0.00729445 Mn2+ + 0.0051655 Siroheme + 0.00868943 Phosphatidylglycerol dioctadecanoyl + 0.00868943 Stearoylcardiolipin (B. subtilis) + 0.00868943 Diisoheptadecanoylphosphatidylglycerol + 0.00868943 Isoheptadecanoylcardiolipin (B. subtilis) + 0.00868943 Dianteisoheptadecanoylphosphatidylglycerol + 0.00868943 Anteisoheptadecanoylcardiolipin (B. subtilis) + 0.00868943 phosphatidylethanolamine dioctadecanoyl + 0.00868943 Dianteisoheptadecanoylphosphatidylethanolamine + 0.00868943 Diisoheptadecanoylphosphatidylethanolamine + 0.00189232 tcam + 0.00189232 Peptidoglycan polymer (n subunits) + 0.00189232 glycerol teichoic acid (n=45), linked, unsubstituted + 0.00189232 glycerol teichoic acid (n=45), linked, D-ala substituted + 0.00189232 glycerol teichoic acid (n=45), linked, glucose substituted + 0.00189232 Stearoyllipoteichoic acid (n=24), linked, unsubstituted + 0.00189232 Isoheptadecanoyllipoteichoic acid (n=24), linked, unsubstituted + 0.00189232 Anteisoheptadecanoyllipoteichoic acid (n=24), linked, unsubstituted + 0.00189232 Stearoyllipoteichoic acid (n=24), linked, glucose substituted + 0.00189232 Isoheptadecanoyllipoteichoic acid (n=24), linked, glucose substituted + 0.00189232 Anteisoheptadecanoyllipoteichoic acid (n=24), linked, glucose substituted + 0.00189232 Stearoyllipoteichoic acid (n=24), linked, N-acetyl-D-glucosamine + 0.00189232 Isoheptadecanoyllipoteichoic acid (n=24), linked, N-acetyl-D-glucosamine + 0.00189232 Anteisoheptadecanoyllipoteichoic acid (n=24), linked, N-acetyl-D-glucosamine + 0.00189232 Stearoyllipoteichoic acid (n=24), linked, D-alanine substituted + 0.00189232 Isoheptadecanoyllipoteichoic acid (n=24), linked, D-alanine substituted + 0.00189232 Anteisoheptadecanoyllipoteichoic acid (n=24), linked, D-alanine substituted -> 0.285899 PPi + 41.2497 Phosphate + 41.257 H+ + 41.257 ADP + 0.0051655 Cobinamide + 0.0051655 apo-ACP + 0.0051655 Dimethylbenzimidazole + 0.00756929 Peptidoglycan polymer (n-1 subunits) + Biomass  (cytosol)

3. D-Glucose-ABC transport, EC 7.5.2.-
   H2O [cytosol] + ATP [cytosol] + D-Glucose [extracellular space] -> Phosphate [cytosol] + H+ [cytosol] + D-Glucose [cytosol] + ADP [cytosol]
   Genes: gnl_DSMZ_unitig_0_quiver_consensus_2354722_2353250 or gnl_DSMZ_unitig_0_quiver_consensus_2793312_2794361 or gnl_DSMZ_unitig_0_quiver_consensus_589560_590708

4. ATP phosphohydrolase (polar-amino-acid-importing), EC 3.6.3.21
   H2O [cytosol] + ATP [cytosol] + L-Aspartate [extracellular space] -> Phosphate [cytosol] + H+ [cytosol] + ADP [cytosol] + L-Aspartate [cytosol]
   Genes: gnl_DSMZ_unitig_0_quiver_consensus_1900770_1901492 or gnl_DSMZ_unitig_0_quiver_consensus_1993986_1994756

5. sulfate-transporting ATPase, EC 3.6.3.25
   H2O [cytosol] + ATP [cytosol] + Sulfate [extracellular space] -> Phosphate [cytosol] + H+ [cytosol] + ADP [cytosol] + Sulfate [cytosol]

6. sulfate transport in via proton symport, EC 2.A.53.-.-
   Sulfate [extracellular space] + 2 H+ [extracellular space] <-> 2 H+ [cytosol] + Sulfate [cytosol]
   Genes: gnl_DSMZ_unitig_0_quiver_consensus_3170536_3171930 or gnl_DSMZ_unitig_0_quiver_consensus_77128_75641

7. sulfate transport via sodium symport
   Sulfate [extracellular space] + 2 Na+ [extracellular space] <-> Sulfate [cytosol] + 2 Na+ [cytosol]
   Genes: gnl_DSMZ_unitig_0_quiver_consensus_3170536_3171930 or gnl_DSMZ_unitig_0_quiver_consensus_77128_75641

8. ATP phosphohydrolase (polar-amino-acid-importing), EC 3.6.3.21, 7.4.2.1
   H2O [cytosol] + ATP [cytosol] + L-Glutamine [extracellular space] -> Phosphate [cytosol] + H+ [cytosol] + ADP [cytosol] + L-Glutamine [cytosol]
   Genes: gnl_DSMZ_unitig_0_quiver_consensus_1900770_1901492 or gnl_DSMZ_unitig_0_quiver_consensus_1993986_1994756 or gnl_DSMZ_unitig_0_quiver_consensus_2825694_2826440

9. ornithine transport via ABC system, EC 3.6.3.21
   H2O [cytosol] + ATP [cytosol] + Ornithine [extracellular space] -> Phosphate [cytosol] + H+ [cytosol] + ADP [cytosol] + Ornithine [cytosol]
   Genes: gnl_DSMZ_unitig_0_quiver_consensus_1993986_1994756 or gnl_DSMZ_unitig_0_quiver_consensus_2825694_2826440

10. choline transport via ABC system
   H2O [cytosol] + ATP [cytosol] + Choline [extracellular space] -> Phosphate [cytosol] + H+ [cytosol] + Choline [cytosol] + ADP [cytosol]
   Genes: gnl_DSMZ_unitig_0_quiver_consensus_2657355_2658434 or gnl_DSMZ_unitig_0_quiver_consensus_2787815_2786742 or gnl_DSMZ_unitig_0_quiver_consensus_2793264_2794337

11. choline transport via proton symport (periplasm)
   Choline [extracellular space] + H+ [extracellular space] <-> H+ [cytosol] + Choline [cytosol]
   Genes: gnl_DSMZ_unitig_0_quiver_consensus_1564558_1562723

12. transport of choline [extraorganism-cytosol](secondary symport)
   H+ [extracellular space] + Choline [periplasm] <-> H+ [cytosol] + Choline [cytosol]
   Genes: gnl_DSMZ_unitig_0_quiver_consensus_1564558_1562723

13. nonpolar-amino-acid-transporting ATPase, EC 3.6.3.22
   H2O [cytosol] + ATP [cytosol] + L-Leucine [extracellular space] -> Phosphate [cytosol] + H+ [cytosol] + ADP [cytosol] + L-Leucine [cytosol]
   Genes: gnl_DSMZ_unitig_0_quiver_consensus_1695483_1696181

14. D-galactose transport via ABC system
   H2O [cytosol] + ATP [cytosol] + Galactose [extracellular space] -> Phosphate [cytosol] + H+ [cytosol] + ADP [cytosol] + Galactose [cytosol]
   Genes: gnl_DSMZ_unitig_0_quiver_consensus_2354722_2353250 or gnl_DSMZ_unitig_0_quiver_consensus_2793264_2794337

15. D-galactose transport in via proton symport
   Galactose [extracellular space] + H+ [extracellular space] <-> H+ [cytosol] + Galactose [cytosol]
   Genes: gnl_DSMZ_unitig_0_quiver_consensus_2070733_2072127

16. nonpolar-amino-acid-transporting ATPase, EC 3.6.3.22
   H2O [cytosol] + ATP [cytosol] + L-Proline [extracellular space] -> Phosphate [cytosol] + H+ [cytosol] + ADP [cytosol] + L-Proline [cytosol]
   Genes: gnl_DSMZ_unitig_0_quiver_consensus_2657355_2658434 or gnl_DSMZ_unitig_0_quiver_consensus_2787815_2786775 or gnl_DSMZ_unitig_0_quiver_consensus_2825694_2826440

17. Na+/Proline-L symporter
   L-Proline [extracellular space] + Na+ [extracellular space] <-> L-Proline [cytosol] + Na+ [cytosol]
   Genes: gnl_DSMZ_unitig_0_quiver_consensus_1564588_1562717 or gnl_DSMZ_unitig_0_quiver_consensus_195821_194382 or gnl_DSMZ_unitig_0_quiver_consensus_2001719_2003074 or gnl_DSMZ_unitig_0_quiver_consensus_573543_572023

18. L-proline transport in via proton symport
   L-Proline [extracellular space] + H+ [extracellular space] <-> H+ [cytosol] + L-Proline [cytosol]
   Genes: gnl_DSMZ_unitig_0_quiver_consensus_1564588_1562717 or gnl_DSMZ_unitig_0_quiver_consensus_195821_194382 or gnl_DSMZ_unitig_0_quiver_consensus_2001719_2003074 or gnl_DSMZ_unitig_0_quiver_consensus_573543_572023

19. transport of l-proline [extraorganism-cytosol](secondary symport)
   H+ [extracellular space] + L-Proline [periplasm] <-> H+ [cytosol] + L-Proline [cytosol]
   Genes: gnl_DSMZ_unitig_0_quiver_consensus_1564588_1562717 or gnl_DSMZ_unitig_0_quiver_consensus_195821_194382 or gnl_DSMZ_unitig_0_quiver_consensus_2001719_2003074 or gnl_DSMZ_unitig_0_quiver_consensus_573543_572023

20. D-xylose transport via ABC system
   H2O [cytosol] + ATP [cytosol] + Xylose [extracellular space] -> Phosphate [cytosol] + H+ [cytosol] + ADP [cytosol] + Xylose [cytosol]
   Genes: gnl_DSMZ_unitig_0_quiver_consensus_2354707_2353250 or gnl_DSMZ_unitig_0_quiver_consensus_2793264_2794337

21. D-xylose transport in via proton symport
   Xylose [extracellular space] + H+ [extracellular space] <-> H+ [cytosol] + Xylose [cytosol]
   Genes: gnl_DSMZ_unitig_0_quiver_consensus_2070826_2072127

22. nonpolar-amino-acid-transporting ATPase, EC 3.6.3.22
   H2O [cytosol] + ATP [cytosol] + L-Valine [extracellular space] -> Phosphate [cytosol] + H+ [cytosol] + ADP [cytosol] + L-Valine [cytosol]
   Genes: gnl_DSMZ_unitig_0_quiver_consensus_1694653_1695399 or gnl_DSMZ_unitig_0_quiver_consensus_1695483_1696181 or gnl_DSMZ_unitig_0_quiver_consensus_2825694_2826440

23. spermidine transport via ABC system, EC 3.6.3.31
   H2O [cytosol] + ATP [cytosol] + Spermidine [extracellular space] -> Phosphate [cytosol] + H+ [cytosol] + ADP [cytosol] + Spermidine [cytosol]
   Genes: gnl_DSMZ_unitig_0_quiver_consensus_1024201_1025178 or gnl_DSMZ_unitig_0_quiver_consensus_2793252_2794214

24. thiosulfate transport via ABC system, EC 3.6.3.25, 7.3.2.d
   H2O [cytosol] + ATP [cytosol] + H2S2O3 [extracellular space] -> Phosphate [cytosol] + H+ [cytosol] + ADP [cytosol] + H2S2O3 [cytosol]
   Genes: gnl_DSMZ_unitig_0_quiver_consensus_1024201_1025178

25. nonpolar-amino-acid-transporting ATPase, EC 3.6.3.22
   H2O [cytosol] + ATP [cytosol] + L-Isoleucine [extracellular space] -> Phosphate [cytosol] + H+ [cytosol] + ADP [cytosol] + L-Isoleucine [cytosol]
   Genes: gnl_DSMZ_unitig_0_quiver_consensus_1694653_1695399 or gnl_DSMZ_unitig_0_quiver_consensus_1695483_1696181

26. Carnitine-ABC transport
   H2O [cytosol] + ATP [cytosol] + Carnitine [extracellular space] -> Phosphate [cytosol] + H+ [cytosol] + ADP [cytosol] + Carnitine [cytosol]
   Genes: gnl_DSMZ_unitig_0_quiver_consensus_1283061_1281646

27. L-carnitine outward transport (H+ antiport)
   Carnitine [extracellular space] + H+ [extracellular space] <-> H+ [cytosol] + Carnitine [cytosol]
   Genes: gnl_DSMZ_unitig_0_quiver_consensus_1283061_1281646

28. transport of l-carnitine [extraorganism-cytosol](secondary symport)
   H+ [extracellular space] + Carnitine [periplasm] <-> H+ [cytosol] + Carnitine [cytosol]
   Genes: gnl_DSMZ_unitig_0_quiver_consensus_1283061_1281646

29. Glycine betaine transport via ABC system, EC 3.A.1.12.-
   H2O [cytosol] + ATP [cytosol] + BET [extracellular space] -> Phosphate [cytosol] + H+ [cytosol] + ADP [cytosol] + BET [cytosol]
   Genes: gnl_DSMZ_unitig_0_quiver_consensus_2657355_2658434 or gnl_DSMZ_unitig_0_quiver_consensus_2787815_2786775

30. Glycine betaine transport via proton symport, reversible, EC 2.A.1.6.-
   BET [extracellular space] + H+ [extracellular space] <-> H+ [cytosol] + BET [cytosol]
   Genes: gnl_DSMZ_unitig_0_quiver_consensus_1564558_1562723 or gnl_DSMZ_unitig_0_quiver_consensus_1948384_1946741 or gnl_DSMZ_unitig_0_quiver_consensus_573543_572023

31. transport of betaine [extraorganism-cytosol](secondary symport)
   H+ [extracellular space] + BET [periplasm] <-> H+ [cytosol] + BET [cytosol]
   Genes: gnl_DSMZ_unitig_0_quiver_consensus_1564558_1562723 or gnl_DSMZ_unitig_0_quiver_consensus_1948384_1946741 or gnl_DSMZ_unitig_0_quiver_consensus_573543_572023

32. Crotono-betaine ABC transport
   H2O [cytosol] + ATP [cytosol] + crotonobetaine [extracellular space] -> Phosphate [cytosol] + H+ [cytosol] + ADP [cytosol] + crotonobetaine [cytosol]
   Genes: gnl_DSMZ_unitig_0_quiver_consensus_1283061_1281646

33. cronobetaine outward transport (H+ antiport)
   crotonobetaine [extracellular space] + H+ [extracellular space] <-> H+ [cytosol] + crotonobetaine [cytosol]
   Genes: gnl_DSMZ_unitig_0_quiver_consensus_1283061_1281646

34. Uracil permease, EC 2.A.40.-.-
   H+ [extracellular space] + Uracil [extracellular space] <-> H+ [cytosol] + Uracil [cytosol]
   Genes: gnl_DSMZ_unitig_0_quiver_consensus_1988089_1986950

35. transport of uracil [extraorganism-cytosol](secondary symport)
   H+ [extracellular space] + Uracil [periplasm] <-> H+ [cytosol] + Uracil [cytosol]
   Genes: gnl_DSMZ_unitig_0_quiver_consensus_1988089_1986950

36. Transport of cytidine, extracellular
   H+ [extracellular space] + Cytidine [extracellular space] <-> H+ [cytosol] + Cytidine [cytosol]
   Genes: gnl_DSMZ_unitig_0_quiver_consensus_2354707_2353250

37. cytidine transport in via sodium symport
   Cytidine [extracellular space] + Na+ [extracellular space] <-> Cytidine [cytosol] + Na+ [cytosol]
   Genes: gnl_DSMZ_unitig_0_quiver_consensus_2354707_2353250

38. Uridine permease
   H+ [extracellular space] + Uridine [extracellular space] <-> H+ [cytosol] + Uridine [cytosol]
   Genes: gnl_DSMZ_unitig_0_quiver_consensus_77128_75641

39. uridine transport in via sodium symport
   Uridine [extracellular space] + Na+ [extracellular space] <-> Uridine [cytosol] + Na+ [cytosol]
   Genes: gnl_DSMZ_unitig_0_quiver_consensus_77128_75641

40. transport of uridine [extraorganism-cytosol](secondary symport)
   H+ [extracellular space] + Uridine [periplasm] <-> H+ [cytosol] + Uridine [cytosol]
   Genes: gnl_DSMZ_unitig_0_quiver_consensus_77128_75641

41. Guanosine ion-coupled transport
   H+ [extracellular space] + Guanosine [extracellular space] <-> H+ [cytosol] + Guanosine [cytosol]
   Genes: gnl_DSMZ_unitig_0_quiver_consensus_369412_370776

42. transport of guanosine [extraorganism-cytosol](secondary symport)
   H+ [extracellular space] + Guanosine [periplasm] <-> H+ [cytosol] + Guanosine [cytosol]
   Genes: gnl_DSMZ_unitig_0_quiver_consensus_369412_370776

43. phosphate Na+ symporter
   Phosphate [extracellular space] + 2 Na+ [extracellular space] <-> Phosphate [cytosol] + 2 Na+ [cytosol]
   Genes: gnl_DSMZ_unitig_0_quiver_consensus_261088_262050

44. Transport of citrate, extracellular, EC 2.A.1.6.-
   3 H+ [extracellular space] + Citrate [extracellular space] <-> 3 H+ [cytosol] + Citrate [cytosol]
   Genes: gnl_DSMZ_unitig_0_quiver_consensus_1943451_1944953

45. transport of citrate [extraorganism-cytosol](secondary symport)
   H+ [extracellular space] + Citrate [periplasm] <-> H+ [cytosol] + Citrate [cytosol]
   Genes: gnl_DSMZ_unitig_0_quiver_consensus_1943451_1944953

46. Alanine-Sodium symporter
   Na+ [extracellular space] + L-Alanine [extracellular space] <-> L-Alanine [cytosol] + Na+ [cytosol]
   Genes: gnl_DSMZ_unitig_0_quiver_consensus_1164620_1165966 or gnl_DSMZ_unitig_0_quiver_consensus_2001719_2003074

47. L-alanine transport in via proton symport
   H+ [extracellular space] + L-Alanine [extracellular space] <-> H+ [cytosol] + L-Alanine [cytosol]
   Genes: gnl_DSMZ_unitig_0_quiver_consensus_1164620_1165966 or gnl_DSMZ_unitig_0_quiver_consensus_2001719_2003074

48. D-glucose transport via PEP:Pyr PTS
   Phosphoenolpyruvate [cytosol] + D-Glucose [extracellular space] -> Pyruvate [cytosol] + D-glucose-6-phosphate [cytosol]
   Genes: gnl_DSMZ_unitig_0_quiver_consensus_2535326_2536504

49. pyruvate reversible transport via proton symport
   H+ [extracellular space] + Pyruvate [extracellular space] <-> H+ [cytosol] + Pyruvate [cytosol]
   Genes: gnl_DSMZ_unitig_0_quiver_consensus_2073804_2075765 or gnl_DSMZ_unitig_0_quiver_consensus_2687761_2689335

50. PHEt6, EC 2.A.3.1.-
   H+ [extracellular space] + L-Phenylalanine [extracellular space] <-> H+ [cytosol] + L-Phenylalanine [cytosol]
   Genes: gnl_DSMZ_unitig_0_quiver_consensus_2001719_2003074

51. SERt2, EC 2.A.42.-.-
   H+ [extracellular space] + L-Serine [extracellular space] <-> H+ [cytosol] + L-Serine [cytosol]
   Genes: gnl_DSMZ_unitig_0_quiver_consensus_2001719_2003074

52. L-serine via sodium symport (periplasm)
   Na+ [extracellular space] + L-Serine [extracellular space] <-> L-Serine [cytosol] + Na+ [cytosol]
   Genes: gnl_DSMZ_unitig_0_quiver_consensus_2001719_2003074

53. Inorganic phosphate transporter, EC 2.A.20.-.-
   Phosphate [extracellular space] + 2 H+ [extracellular space] <-> Phosphate [cytosol] + 2 H+ [cytosol]
   Genes: gnl_DSMZ_unitig_0_quiver_consensus_261088_262050

54. Ammonia transport via diffusion
   NH3 [extracellular space] <-> NH3 [cytosol]
   Genes: gnl_DSMZ_unitig_0_quiver_consensus_983742_984971

55. glycolate transport via proton symport, reversible
   H+ [extracellular space] + Glycolate [extracellular space] <-> H+ [cytosol] + Glycolate [cytosol]
   Genes: gnl_DSMZ_unitig_0_quiver_consensus_143014_141308

56. glycolate transport via sodium symport (periplasm)
   Na+ [extracellular space] + Glycolate [extracellular space] <-> Glycolate [cytosol] + Na+ [cytosol]
   Genes: gnl_DSMZ_unitig_0_quiver_consensus_143014_141308

57. transport of glycolate [extraorganism-cytosol](secondary symport)
   H+ [extracellular space] + Glycolate [periplasm] <-> H+ [cytosol] + Glycolate [cytosol]
   Genes: gnl_DSMZ_unitig_0_quiver_consensus_143014_141308

58. acetate reversible transport via proton symport, EC 2.A.1.13.-
   H+ [extracellular space] + Acetate [extracellular space] <-> H+ [cytosol] + Acetate [cytosol]
   Genes: gnl_DSMZ_unitig_0_quiver_consensus_1943451_1944953 or gnl_DSMZ_unitig_0_quiver_consensus_2687761_2689335

59. Na+/Acetate symport (periplasm)
   Na+ [extracellular space] + Acetate [extracellular space] <-> Acetate [cytosol] + Na+ [cytosol]
   Genes: gnl_DSMZ_unitig_0_quiver_consensus_1943451_1944953 or gnl_DSMZ_unitig_0_quiver_consensus_2687761_2689335

60. D-alanine transport via proton symport, EC 2.A.3.1.-
   H+ [extracellular space] + D-Alanine [extracellular space] <-> H+ [cytosol] + D-Alanine [cytosol]
   Genes: gnl_DSMZ_unitig_0_quiver_consensus_2001719_2003074

61. D-Alanine-Sodium symporter
   Na+ [extracellular space] + D-Alanine [extracellular space] <-> D-Alanine [cytosol] + Na+ [cytosol]
   Genes: gnl_DSMZ_unitig_0_quiver_consensus_2001719_2003074

62. arsenite transporter via uniport
   Arsenite [cytosol] <-> Arsenite [extracellular space]

63. D-fructose transport via PEP:Pyr PTS
   Phosphoenolpyruvate [cytosol] + D-Fructose [extracellular space] -> Pyruvate [cytosol] + D-fructose-1-phosphate [cytosol]
   Genes: gnl_DSMZ_unitig_0_quiver_consensus_2354722_2353250

64. Proline-specific permease
   H+ [extracellular space] + GABA [extracellular space] <-> H+ [cytosol] + GABA [cytosol]
   Genes: gnl_DSMZ_unitig_0_quiver_consensus_2001719_2003011

65. transport of 4-aminobutyrate [extraorganism-cytosol](secondary symport)
   H+ [extracellular space] + GABA [periplasm] <-> H+ [cytosol] + GABA [cytosol]
   Genes: gnl_DSMZ_unitig_0_quiver_consensus_2001719_2003011

66. D-glucosamine transport via PEP:Pyr PTS
   Phosphoenolpyruvate [cytosol] + GLUM [extracellular space] -> Pyruvate [cytosol] + D-Glucosamine phosphate [cytosol]
   Genes: gnl_DSMZ_unitig_0_quiver_consensus_2535344_2536510

67. D-gluconate transport via proton symport, reversible
   H+ [extracellular space] + GLCN [extracellular space] <-> H+ [cytosol] + GLCN [cytosol]
   Genes: gnl_DSMZ_unitig_0_quiver_consensus_183641_184924

68. D-glucose transport in via proton symport
   D-Glucose [extracellular space] + H+ [extracellular space] -> H+ [cytosol] + D-Glucose [cytosol]
   Genes: gnl_DSMZ_unitig_0_quiver_consensus_2070826_2072127 or gnl_DSMZ_unitig_0_quiver_consensus_2945195_2944032

69. glycine transport in/out via proton symport, EC 2.A.3.1.-
   H+ [extracellular space] + Glycine [extracellular space] <-> H+ [cytosol] + Glycine [cytosol]
   Genes: gnl_DSMZ_unitig_0_quiver_consensus_1164518_1165927 or gnl_DSMZ_unitig_0_quiver_consensus_1564558_1562723 or gnl_DSMZ_unitig_0_quiver_consensus_1948384_1946741 or gnl_DSMZ_unitig_0_quiver_consensus_2001719_2003074 or gnl_DSMZ_unitig_0_quiver_consensus_573543_572023

70. glycine transport in via sodium symport (periplasm)
   Na+ [extracellular space] + Glycine [extracellular space] <-> Glycine [cytosol] + Na+ [cytosol]
   Genes: gnl_DSMZ_unitig_0_quiver_consensus_1164518_1165927 or gnl_DSMZ_unitig_0_quiver_consensus_1564558_1562723 or gnl_DSMZ_unitig_0_quiver_consensus_1948384_1946741 or gnl_DSMZ_unitig_0_quiver_consensus_2001719_2003074 or gnl_DSMZ_unitig_0_quiver_consensus_573543_572023

71. Myo-inositol transporter 1
   H+ [extracellular space] + L-Inositol [extracellular space] <-> H+ [cytosol] + L-Inositol [cytosol]
   Genes: gnl_DSMZ_unitig_0_quiver_consensus_2070826_2072127

72. Na+/myo-inositol symporter (periplasm)
   Na+ [extracellular space] + L-Inositol [extracellular space] <-> L-Inositol [cytosol] + Na+ [cytosol]
   Genes: gnl_DSMZ_unitig_0_quiver_consensus_2070826_2072127

73. potassium irreversible transport via proton symporter, EC 2.A.37.-.-
   H+ [cytosol] + K+ [extracellular space] <-> H+ [extracellular space] + K+ [cytosol]
   Genes: gnl_DSMZ_unitig_0_quiver_consensus_1948384_1946741

74. maltose transport via PEP:Pyr PTS
   Phosphoenolpyruvate [cytosol] + Maltose [extracellular space] -> Pyruvate [cytosol] + maltose-6-phosphate [cytosol]
   Genes: gnl_DSMZ_unitig_0_quiver_consensus_2535326_2536504

75. D-mannose transport in via proton symport
   H+ [extracellular space] + D-Mannose [extracellular space] <-> H+ [cytosol] + D-Mannose [cytosol]
   Genes: gnl_DSMZ_unitig_0_quiver_consensus_2070733_2072127

76. Na(+)-transporting ATPase, EC 3.6.3.7, 7.2.2.1, 7.2.2.3
   H2O [cytosol] + ATP [cytosol] + Na+ [cytosol] -> Phosphate [cytosol] + H+ [cytosol] + ADP [cytosol] + Na+ [extracellular space]
   Genes: gnl_DSMZ_unitig_0_quiver_consensus_1024201_1025178 or gnl_DSMZ_unitig_0_quiver_consensus_1919653_1923021 or gnl_DSMZ_unitig_0_quiver_consensus_2312037_2313608 or gnl_DSMZ_unitig_0_quiver_consensus_2672521_2670371 or gnl_DSMZ_unitig_0_quiver_consensus_835755_837389 or gnl_DSMZ_unitig_0_quiver_consensus_838410_839861

77. propionate transp or t in via proton symp or t, EC 2.A.20.-.-
   H+ [extracellular space] + Propionate [extracellular space] <-> H+ [cytosol] + Propionate [cytosol]
   Genes: gnl_DSMZ_unitig_0_quiver_consensus_1407188_1408330 or gnl_DSMZ_unitig_0_quiver_consensus_183641_184924 or gnl_DSMZ_unitig_0_quiver_consensus_2687761_2689335

78. Na+/Propionate symporter (periplasm)
   Na+ [extracellular space] + Propionate [extracellular space] <-> Propionate [cytosol] + Na+ [cytosol]
   Genes: gnl_DSMZ_unitig_0_quiver_consensus_1407188_1408330 or gnl_DSMZ_unitig_0_quiver_consensus_183641_184924 or gnl_DSMZ_unitig_0_quiver_consensus_2687761_2689335

79. diphosphate transport in via ABC system
   H2O [cytosol] + ATP [cytosol] + PPi [extracellular space] -> PPi [cytosol] + Phosphate [cytosol] + H+ [cytosol] + ADP [cytosol]
   Genes: gnl_DSMZ_unitig_0_quiver_consensus_2672440_2670413

80. L-rhamnose transport via proton symport
   H+ [extracellular space] + L-Rhamnose [extracellular space] <-> H+ [cytosol] + L-Rhamnose [cytosol]
   Genes: gnl_DSMZ_unitig_0_quiver_consensus_648838_649809

81. D-serine transport via proton symport, EC 2.A.3.1.-
   H+ [extracellular space] + D-Serine [extracellular space] <-> H+ [cytosol] + D-Serine [cytosol]
   Genes: gnl_DSMZ_unitig_0_quiver_consensus_2001719_2003074

82. L-tryptophan transport in via proton symport, EC 2.A.3.1.-
   H+ [extracellular space] + L-Tryptophan [extracellular space] <-> H+ [cytosol] + L-Tryptophan [cytosol]
   Genes: gnl_DSMZ_unitig_0_quiver_consensus_2001719_2003074 or gnl_DSMZ_unitig_0_quiver_consensus_810898_812403

83. D-galacturonate transport via proton symport, reversible, EC 2.A.1.14.-
   H+ [extracellular space] + D-Galacturonate [extracellular space] <-> H+ [cytosol] + D-Galacturonate [cytosol]
   Genes: gnl_DSMZ_unitig_0_quiver_consensus_2070733_2072127

84. Xanthosine transport via proton symport
   H+ [extracellular space] + Xanthosine [extracellular space] <-> H+ [cytosol] + Xanthosine [cytosol]
   Genes: gnl_DSMZ_unitig_0_quiver_consensus_2354707_2353250

85. Butyrate transport via proton symport, reversible
   H+ [extracellular space] + Butyrate [extracellular space] <-> H+ [cytosol] + Butyrate [cytosol]
   Genes: gnl_DSMZ_unitig_0_quiver_consensus_1407188_1408330 or gnl_DSMZ_unitig_0_quiver_consensus_183641_184924

86. L-fucose transport via proton symport
   H+ [extracellular space] + L-Fucose [extracellular space] <-> H+ [cytosol] + L-Fucose [cytosol]
   Genes: gnl_DSMZ_unitig_0_quiver_consensus_2793264_2794340

87. L-alanine transport via ABC system (periplasm), EC 3.6.3.22
   H2O [cytosol] + ATP [cytosol] + L-Alanine [extracellular space] -> Phosphate [cytosol] + H+ [cytosol] + ADP [cytosol] + L-Alanine [cytosol]
   Genes: gnl_DSMZ_unitig_0_quiver_consensus_1695483_1696181 or gnl_DSMZ_unitig_0_quiver_consensus_2825694_2826440 or gnl_DSMZ_unitig_0_quiver_consensus_647847_648824 or gnl_DSMZ_unitig_0_quiver_consensus_648826_649773

88. Chloride/proton antiport
   H+ [cytosol] + 2 Cl- [extracellular space] <-> 2 Cl- [cytosol] + H+ [extracellular space]
   Genes: gnl_DSMZ_unitig_0_quiver_consensus_3173268_3172168 or gnl_DSMZ_unitig_0_quiver_consensus_77128_75641

89. deoxyguanosine transport in via proton symport (periplasm)
   H+ [extracellular space] + Deoxyguanosine [extracellular space] <-> H+ [cytosol] + Deoxyguanosine [cytosol]
   Genes: gnl_DSMZ_unitig_0_quiver_consensus_2354707_2353250

90. D-lactate transport via proton symport (periplasm)
   H+ [extracellular space] + D-Lactate [extracellular space] <-> H+ [cytosol] + D-Lactate [cytosol]
   Genes: gnl_DSMZ_unitig_0_quiver_consensus_143014_141308

91. transport of d-lactate [extraorganism-cytosol](secondary symport)
   H+ [extracellular space] + D-Lactate [periplasm] <-> H+ [cytosol] + D-Lactate [cytosol]
   Genes: gnl_DSMZ_unitig_0_quiver_consensus_143014_141308

92. deoxyuridine transport in via proton symport (periplasm)
   H+ [extracellular space] + Deoxyuridine [extracellular space] <-> H+ [cytosol] + Deoxyuridine [cytosol]
   Genes: gnl_DSMZ_unitig_0_quiver_consensus_77128_75641

93. transport of deoxyuridine [extraorganism-cytosol](secondary symport)
   H+ [extracellular space] + Deoxyuridine [periplasm] <-> H+ [cytosol] + Deoxyuridine [cytosol]
   Genes: gnl_DSMZ_unitig_0_quiver_consensus_77128_75641

94. Fructose transport via PEP:Pyr PTS (f6p generating) (periplasm)
   Phosphoenolpyruvate [cytosol] + D-Fructose [extracellular space] -> Pyruvate [cytosol] + D-fructose-6-phosphate [cytosol]
   Genes: gnl_DSMZ_unitig_0_quiver_consensus_2354722_2353250

95. Mercury (Hg+2) ABC transporter (periplasm)
   H2O [cytosol] + ATP [cytosol] + Hg2+ [cytosol] -> Phosphate [cytosol] + H+ [cytosol] + ADP [cytosol] + Hg2+ [extracellular space]
   Genes: gnl_DSMZ_unitig_0_quiver_consensus_3162268_3164094 or gnl_DSMZ_unitig_0_quiver_consensus_614096_615790

96. maltotetraose transport via ABC system (periplasm), EC 3.6.3.18, 7.5.2.1
   H2O [cytosol] + ATP [cytosol] + Maltotetraose [extracellular space] -> Phosphate [cytosol] + H+ [cytosol] + ADP [cytosol] + Maltotetraose [cytosol]
   Genes: gnl_DSMZ_unitig_0_quiver_consensus_2793264_2794337 or gnl_DSMZ_unitig_0_quiver_consensus_589560_590696

97. magnesium (Mg+2) transport in/out via proton antiport (periplasm)
   2 H+ [cytosol] + Mg [extracellular space] <-> Mg [cytosol] + 2 H+ [extracellular space]
   Genes: gnl_DSMZ_unitig_0_quiver_consensus_1631928_1632935

98. Mg2+-importing ATPase, EC 3.6.3.2, 7.2.2.m
   H2O [cytosol] + ATP [cytosol] + Mg [extracellular space] -> Phosphate [cytosol] + H+ [cytosol] + ADP [cytosol] + Mg [cytosol]
   Genes: gnl_DSMZ_unitig_0_quiver_consensus_1631928_1632935

99. trehalose transport in via proton symporter
   H+ [extracellular space] + TRHL [extracellular space] <-> H+ [cytosol] + TRHL [cytosol]
   Genes: gnl_DSMZ_unitig_0_quiver_consensus_2070733_2072127

100. sucrose transport in via proton symport
   H+ [extracellular space] + Sucrose [extracellular space] <-> H+ [cytosol] + Sucrose [cytosol]
   Genes: gnl_DSMZ_unitig_0_quiver_consensus_2070733_2072127

101. maltose transport in via proton symport
   Maltose [extracellular space] + H+ [extracellular space] <-> H+ [cytosol] + Maltose [cytosol]
   Genes: gnl_DSMZ_unitig_0_quiver_consensus_2070733_2072127 or gnl_DSMZ_unitig_0_quiver_consensus_2792398_2793240 or gnl_DSMZ_unitig_0_quiver_consensus_2793264_2794340 or gnl_DSMZ_unitig_0_quiver_consensus_589560_590711